Organism: Bos taurus
Category: Metabolite Pathway / Metabolic
Propagated by homology from SMP0023333

## Description
A triglyceride (TG, triacylglycerol, TAG, or triacylglyceride) is an ester derived from glycerol and three fatty acids. Triglycerides are the main constituents of body fat in humans and other animals, as well as vegetable fat. They are also present in the blood to enable the bidirectional transference of adipose fat and blood glucose from the liver, and are a major component of human skin oils. (Wikipedia) De novo biosynthesis of triglycerides is also known as the phosphatidic acid pathway, and it is mainly associated with the liver and adipose tissue. All membrane-localized enzymes are coloured dark green in the image. First, dihydroxyacetone phosphate (or glycerone phosphate) from glycolysis is used by the cytosolic enzyme glycerol-3-phosphate dehydrogenase [NAD(+)] to synthesize sn-glycerol 3-phosphate. Second, the mitochondrial outer membrane enzyme glycerol-3-phosphate acyltransferase esterifies an acyl-group to the sn-1 position of sn-glycerol 3-phosphate to form 1-acyl-sn-glycerol 3-phosphate (lysophosphatidic acid or LPA). The next three steps are localized to the endoplasmic reticulum membrane. The enzyme 1-acyl-sn-glycerol-3-phosphate acyltransferase converts LPA into phosphatidic acid (1,2-diacyl-sn-glycerol 3-phosphate) by esterifying an acyl-group to the sn-2 position of the glycerol backbone. Next, magnesium-dependent phosphatidate phosphatase catalyzes the conversion of phosphatidic acid into diacylglycerol. Last, the enzyme diacylglycerol O-acyltransferase synthesizes triacylglycerol from diacylglycerol and a fatty acyl-CoA.

## Reactions among these elements
1. Dihydroxyacetone phosphate + NADH => Glycerol 3-phosphate + NAD; catalyst: Glycerol-3-phosphate dehydrogenase [NAD(+)], cytoplasmic (GPD1)
2. Meadoyl-CoA + Glycerol 3-phosphate => Coenzyme A + LysoPA(20:3(5Z,8Z,11Z)/0:0); catalyst: Glycerol-3-phosphate acyltransferase (GNPAT)
3. LysoPA(20:3(5Z,8Z,11Z)/0:0) + Stearidonoyl-CoA => Coenzyme A + PA(20:3(5Z,8Z,11Z)/18:4(6Z,9Z,12Z,15Z)); catalyst: 1-Acyl-sn-glycerol-3-phosphate acyltransferase
4. PA(20:3(5Z,8Z,11Z)/18:4(6Z,9Z,12Z,15Z)) + Water => DG(20:3(5Z,8Z,11Z)/18:4(6Z,9Z,12Z,15Z)/0:0) + Phosphate; catalyst: Phosphatidate phosphatase
5. DG(20:3(5Z,8Z,11Z)/18:4(6Z,9Z,12Z,15Z)/0:0) + α-Linolenoyl-CoA => TG(20:3(5Z,8Z,11Z)/18:4(6Z,9Z,12Z,15Z)/18:3(9Z,12Z,15Z)) + Coenzyme A; catalyst: Diacylglycerol O-acyltransferase

## Proteins
Glycerol-3-phosphate dehydrogenase [NAD(+)], cytoplasmic (GPD1, Q5EA88)

## Metabolites
Coenzyme A; DG(20:3(5Z,8Z,11Z)/18:4(6Z,9Z,12Z,15Z)/0:0); Dihydroxyacetone phosphate; Glycerol 3-phosphate; Hydrogen Ion; LysoPA(20:3(5Z,8Z,11Z)/0:0); Meadoyl-CoA; NAD; NADH; PA(20:3(5Z,8Z,11Z)/18:4(6Z,9Z,12Z,15Z)); Phosphate; Stearidonoyl-CoA; TG(20:3(5Z,8Z,11Z)/18:4(6Z,9Z,12Z,15Z)/18:3(9Z,12Z,15Z)); Water; α-Linolenoyl-CoA

## References
PMID 16305752, PMID 16276094, PMID 11860120, PMID 19393038, PMID 11827942, PMID 12077321

Pathway: De Novo Triacylglycerol Biosynthesis TG(20:3(5Z,8Z,11Z)/18:4(6Z,9Z,12Z,15Z)/18:3(9Z,12Z,15Z)) (SMP0155886)